Folate biosynthesis in Ilyobacter polytropus DSM 2926
Subsystem of KBase model GCF_000165505.1, a genome-scale metabolic model of Ilyobacter polytropus DSM 2926. It holds 15 reactions and 12 genes.
The model file names no subsystems; reactions are grouped by the subsystem or pathway that their identifiers have in BiGG, VMH, KEGG or MetaCyc, so a group may be only a fragment of its pathway.

reaction | equation | compartment | EC | gene rule | PMID
rxn01313_c0: 5,6,7,8-tetrahydrobiopterin:NAD+ oxidoreductase | NADH + H+ + Dihydrobiopterin <-> NAD + Tetrahydrobiopterin | cytosol | 1.5.1.34, 1.6.99.7 | ILYOP_RS10955 and ILYOP_RS08060 | -
rxn01314_c0: 5,6,7,8-tetrahydrobiopterin:NADP+ oxidoreductase | NADPH + H+ + Dihydrobiopterin <-> NADP + Tetrahydrobiopterin | cytosol | 1.5.1.34 | ILYOP_RS10955 and ILYOP_RS08060 | -
rxn01257_c0: chorismate:L-glutamine aminotransferase | L-Glutamine + Chorismate <-> L-Glutamate + ADC | cytosol | 2.6.1.85 | ILYOP_RS02920 or ILYOP_RS12340 or ILYOP_RS02915 | -
rxn01603_c0: 7,8-dihydropteroate:L-glutamate ligase (ADP-forming) | ATP + L-Glutamate + Dihydropteroate -> ADP + Phosphate + H+ + Dihydrofolate | cytosol | 6.3.2.12, 6.3.2.17 | ILYOP_RS04275 | -
rxn00689_c0: Tetrahydrofolate:L-glutamate gamma-ligase (ADP-forming) | ATP + L-Glutamate + Tetrahydrofolate -> ADP + Phosphate + H+ + THF-L-glutamate | cytosol | 6.3.2.17 | ILYOP_RS04275 | -
rxn03841_c0: 4-amino-4-deoxychorismate pyruvate-lyase | ADC -> Pyruvate + H+ + ABEE | cytosol | 4.1.3.38 | ILYOP_RS02910 | -
rxn02201_c0: 2-amino-4-hydroxy-6-hydroxymethyl-7,8-dihydropteridine-diphosphate:4-aminobenzoate 2-amino-4-hydroxydihydropteridine-6-methenyltransferase | ABEE + 2-Amino-4-hydroxy-6-hydroxymethyl-7-8-dihydropteridinediphosphate -> PPi + H+ + Dihydropteroate | cytosol | 2.5.1.15 | ILYOP_RS08585 | -
rxn02200_c0: 2-amino-4-hydroxy-6-hydroxymethyl-7,8-dihydropteridine:4-aminobenzoate 2-amino-4-hydroxydihydropteridine-6-methenyltransferase | ABEE + 6-hydroxymethyl dihydropterin <-> H2O + Dihydropteroate | cytosol | 2.5.1.15 | ILYOP_RS08585 | -
rxn00302_c0: GTP 8,9-hydrolase | H2O + GTP -> Formamidopyrimidine nucleoside triphosphate | cytosol | 3.5.4.16 | ILYOP_RS11660 | -
rxn03419_c0: formamidopyrimidine nucleoside triphosphate amidohydrolase | H2O + Formamidopyrimidine nucleoside triphosphate <-> Formate + H+ + 2,5-Diaminopyrimidine nucleoside triphosphate | cytosol | 3.5.4.16 | ILYOP_RS11660 | -
rxn03421_c0: 2,5-Diaminopyrimidine nucleoside triphosphate mutase | 2,5-Diaminopyrimidine nucleoside triphosphate <-> 2,5-Diamino-6-(5'-triphosphoryl-3',4'-trihydroxy-2'-oxopentyl)- amino-4-oxopyrimidine | cytosol | 3.5.4.16 | ILYOP_RS11660 | -
rxn03174_c0: 2-Amino-4-hydroxy-6-(erythro-1,2,3-trihydroxypropyl) dihydropteridine triphosphate hydrolase | 2,5-Diamino-6-(5'-triphosphoryl-3',4'-trihydroxy-2'-oxopentyl)- amino-4-oxopyrimidine -> H2O + 7,8-Dihydroneopterin 3'-triphosphate | cytosol | 3.5.4.16 | ILYOP_RS11660 | -
rxn03167_c0: 2-Amino-4-hydroxy-6-(erythro-1,2,3-trihydroxypropyl) dihydropteridine triphosphate phosphohydrolase (alkaline optimum) | 3 H2O + 7,8-Dihydroneopterin 3'-triphosphate -> 3 Phosphate + 3 H+ + Dihydroneopterin | cytosol | 3.1.3.1 | ILYOP_RS00370 | -
rxn02504_c0: 2-amino-4-hydroxy-6-(D-erythro-1,2,3-trihydroxypropyl)-7,8-dihydropteridine glycolaldehyde-lyase | Dihydroneopterin <-> Glycolaldehyde + 6-hydroxymethyl dihydropterin | cytosol | 4.1.2.25 | ILYOP_RS04295 | -
rxn02503_c0: ATP:2-amino-4-hydroxy-6-hydroxymethyl-7,8-dihydropteridine 6'-pyrophosphotransferase | ATP + 6-hydroxymethyl dihydropterin <-> AMP + H+ + 2-Amino-4-hydroxy-6-hydroxymethyl-7-8-dihydropteridinediphosphate | cytosol | 2.7.6.3 | ILYOP_RS04305 | -

Genes: ILYOP_RS08585, ILYOP_RS04295, ILYOP_RS11660, ILYOP_RS04305, ILYOP_RS00370, ILYOP_RS10955, ILYOP_RS08060, ILYOP_RS02910, ILYOP_RS02920, ILYOP_RS12340, ILYOP_RS02915, ILYOP_RS04275